# Cardiolipin Biosynthesis CL(22:6(4Z,7Z,10Z,13Z,16Z,19Z)/22:6(4Z,7Z,10Z,13Z,16Z,19Z)/20:4(5Z,8Z,11Z,14Z)/14:0) (SMP0288014)

Organism: Homo sapiens
Category: Metabolite Pathway / Metabolic

## Description
Cardiolipin (CL) is an important component of the inner mitochondrial membrane where it constitutes about 20% of the total lipid composition. It is essential for the optimal function of numerous enzymes that are involved in mitochondrial energy metabolism (Wikipedia). Cardiolipin biosynthesis occurs mainly in the mitochondria, but there also exists an alternative synthesis route for CDP-diacylglycerol that takes place in the endoplasmic reticulum. This second route may supplement this pathway. All membrane-localized enzymes are coloured dark green in the image. First, dihydroxyacetone phosphate (or glycerone phosphate) from glycolysis is used by the cytosolic enzyme glycerol-3-phosphate dehydrogenase [NAD(+)] to synthesize sn-glycerol 3-phosphate. Second, the mitochondrial outer membrane enzyme glycerol-3-phosphate acyltransferase esterifies an acyl-group to the sn-1 position of sn-glycerol 3-phosphate to form 1-acyl-sn-glycerol 3-phosphate (lysophosphatidic acid or LPA). Third, the enzyme 1-acyl-sn-glycerol-3-phosphate acyltransferase converts LPA into phosphatidic acid (PA or 1,2-diacyl-sn-glycerol 3-phosphate) by esterifying an acyl-group to the sn-2 position of the glycerol backbone. PA is then transferred to the inner mitochondrial membrane to continue cardiolipin synthesis. Fourth, magnesium-dependent phosphatidate cytidylyltransferase catalyzes the conversion of PA into CDP-diacylglycerol. Fifth, CDP-diacylglycerol--glycerol-3-phosphate 3-phosphatidyltransferase synthesizes phosphatidylglycerophosphate (PGP). Sixth, phosphatidylglycerophosphatase and protein-tyrosine phosphatase dephosphorylates PGP to form phosphatidylglycerol (PG). Last, cardiolipin synthase catalyzes the synthesis of cardiolipin by transferring a phosphatidyl group from a second CDP-diacylglycerol to PG. It requires a divalent metal cation cofactor.

## Reactions among these elements
1. Dihydroxyacetone phosphate + NADH => Glycerol 3-phosphate + NAD; catalysed by Glycerol-3-phosphate dehydrogenase [NAD(+)], cytoplasmic (GPD1)
2. Docosahexaenoyl-CoA + Glycerol 3-phosphate => Coenzyme A + LysoPA(22:6(4Z,7Z,10Z,13Z,16Z,19Z)/0:0); catalysed by Glycerol-3-phosphate acyltransferase (GPAM)
3. LysoPA(22:6(4Z,7Z,10Z,13Z,16Z,19Z)/0:0) + Docosahexaenoyl-CoA => PA(22:6(4Z,7Z,10Z,13Z,16Z,19Z)/22:6(4Z,7Z,10Z,13Z,16Z,19Z)) + Coenzyme A; catalysed by 1-Acyl-sn-glycerol-3-phosphate acyltransferase epsilon (AGPAT5)
4. Cytidine triphosphate + PA(22:6(4Z,7Z,10Z,13Z,16Z,19Z)/22:6(4Z,7Z,10Z,13Z,16Z,19Z)) => Pyrophosphate + CDP-DG(22:6(4Z,7Z,10Z,13Z,16Z,19Z)/22:6(4Z,7Z,10Z,13Z,16Z,19Z)); catalysed by Phosphatidate cytidylyltransferase 2 (CDS2)
5. CDP-DG(22:6(4Z,7Z,10Z,13Z,16Z,19Z)/22:6(4Z,7Z,10Z,13Z,16Z,19Z)) + Glycerol 3-phosphate => PGP(22:6(4Z,7Z,10Z,13Z,16Z,19Z)/22:6(4Z,7Z,10Z,13Z,16Z,19Z)) + Cytidine monophosphate; catalysed by CDP-diacylglycerol--glycerol-3-phosphate 3-phosphatidyltransferase, mitochondrial (PGS1)

## Proteins
Glycerol-3-phosphate dehydrogenase [NAD(+)], cytoplasmic (GPD1, P21695); 1-Acyl-sn-glycerol-3-phosphate acyltransferase epsilon (AGPAT5, Q9NUQ2); Phosphatidate cytidylyltransferase 2 (CDS2, O95674); CDP-diacylglycerol--glycerol-3-phosphate 3-phosphatidyltransferase, mitochondrial (PGS1, Q32NB8); Phosphatidylglycerophosphatase and protein-tyrosine phosphatase 1 (PTPMT1, Q8WUK0); Cardiolipin synthase (CRLS1, Q9UJA2); Glycerol-3-phosphate acyltransferase

## Genes in the diagram
GPAM

## Metabolites
CDP-DG(22:6(4Z,7Z,10Z,13Z,16Z,19Z)/22:6(4Z,7Z,10Z,13Z,16Z,19Z)); Coenzyme A; Cytidine monophosphate; Cytidine triphosphate; Dihydroxyacetone phosphate; Docosahexaenoyl-CoA; Glycerol 3-phosphate; Hydrogen Ion; LysoPA(22:6(4Z,7Z,10Z,13Z,16Z,19Z)/0:0); NAD; NADH; PA(22:6(4Z,7Z,10Z,13Z,16Z,19Z)/22:6(4Z,7Z,10Z,13Z,16Z,19Z)); PG(16:0/16:0); PGP(22:6(4Z,7Z,10Z,13Z,16Z,19Z)/22:6(4Z,7Z,10Z,13Z,16Z,19Z)); Phosphate; Pyrophosphate; Water

## References
PMID 16678169, PMID 21173190, PMID 22409430, PMID 16460752, PMID 24549054, PMID 7772607, PMID 14702039, PMID 17974005